# Base excision repair - Bacillus anthracis CDC 684
KEGG pathway bah03410
Organism: Bacillus anthracis CDC 684 (Prokaryotes > Bacteria > Bacilli > Bacillus)
Genes are placed on KEGG's reference pathway by orthology. The organism may not use every step.
Class: Genetic Information Processing > Replication and repair

Genes
* nth (BAMEG_3025): endonuclease III [K10773; EC 3.2.2.-, 4.2.99.18]
* ung (BAMEG_5692): uracil-DNA glycosylase [K03648; EC 3.2.2.27]
* mutY (BAMEG_4084): A/G-specific adenine glycosylase [K03575; EC 3.2.2.31]
* BAMEG_3690: methylpurine-DNA glycosylase family protein [K03652; EC 3.2.2.21]
* mutM (BAMEG_4861): DNA-formamidopyrimidine glycosylase [K10563; EC 3.2.2.23, 4.2.99.18]
* BAMEG_0497: endonuclease III domain protein [K01247; EC 3.2.2.21]
* alkA (BAMEG_0760): DNA-3-methyladenine glycosidase [K01247; EC 3.2.2.21]
* BAMEG_3043: uracil-DNA glycosylase family protein [K21929; EC 3.2.2.27]
* exoA (BAMEG_0763): exodeoxyribonuclease III [K01142; EC 3.1.11.2]
* nfo (BAMEG_4546): deoxyribonuclease IV (phage-T(4)-induced) [K01151; EC 3.1.21.2]
* polA (BAMEG_4862): DNA-directed DNA polymerase [K02335; EC 2.7.7.7]
* recJ (BAMEG_4673): single-stranded-DNA-specific exonuclease RecJ [K07462; EC 3.1.-.-]
* ligA (BAMEG_0363): DNA ligase (NAD(+)) [K01972; EC 6.5.1.2]
